One subsystem of SRR22360833_bin.1 (ParkinsonLab/Chicken_microbiome), a genome-scale metabolic model of an organism or community that the file does not name: 17 reactions and 5 genes.

1. ATP:acetate phosphotransferase, EC 2.7.2.1
   ATP + Acetate <=> ADP + Acetylphosphate  (cytosol)
   Genes: k141_169870_3945_2749

2. (S)-Lactate:NAD+ oxidoreductase, EC 1.1.1.27
   NAD + L-Lactate <=> H+ + Pyruvate + NADH  (cytosol)
   Genes: k141_171483_1122_193

3. D-glucose-6-phosphate aldose-ketose-isomerase, EC 5.3.1.9
   D-glucose-6-phosphate <=> D-fructose-6-phosphate  (cytosol)
   Genes: k141_9886_1520_327

4. D-Fructose 6-phosphate:D-glyceraldehyde-3-phosphate glycolaldehyde transferase, EC 2.2.1.1
   D-fructose-6-phosphate + Glyceraldehyde3-phosphate <=> D-Xylulose5-phosphate + D-Erythrose4-phosphate  (cytosol)
   Genes: k141_40902_4328_2346

5. Sedoheptulose-7-phosphate:D-glyceraldehyde-3-phosphate glycolaldehyde transferase, EC 2.2.1.1
   Glyceraldehyde3-phosphate + Sedoheptulose7-phosphate <=> ribose-5-phosphate + D-Xylulose5-phosphate  (cytosol)
   Genes: k141_40902_4328_2346

6. sedoheptulose-7-phosphate:D-glyceraldehyde-3-phosphate glycolaldehydetransferase, EC 2.2.1.1
   ribose-5-phosphate + Aminofructose 6-phosphate <=> Sedoheptulose7-phosphate + Iminoerythrose 4-phosphate  (cytosol)
   Genes: k141_40902_4328_2346

7. D-Sedoheptulose-7-phosphate:thiamin diphosphate glycolaldehydetransferase, EC 2.2.1.1
   Sedoheptulose7-phosphate + TPP <=> ribose-5-phosphate + 2-(1,2-Dihydroxyethyl)-TPP  (cytosol)
   Genes: k141_40902_4328_2346

8. D-xylulose-5-phosphate:thiamin diphosphate glycolaldehydetransferase, EC 2.2.1.1
   D-Xylulose5-phosphate + TPP <=> Glyceraldehyde3-phosphate + 2-(1,2-Dihydroxyethyl)-TPP  (cytosol)
   Genes: k141_40902_4328_2346

9. Sedoheptulose-7-phosphate:D-glyceraldehyde-3-phosphate glycolaldehyde transferase, EC 2.2.1.1
   Glyceraldehyde3-phosphate + Sedoheptulose7-phosphate <=> D-Xylulose5-phosphate + alpha-D-Ribose 5-phosphate  (cytosol)
   Genes: k141_40902_4328_2346

10. beta-D-Fructose 6-phosphate:D-glyceraldehyde-3-phosphate glycolaldehyde transferase, EC 2.2.1.1
   Glyceraldehyde3-phosphate + 6-O-phosphonato-beta-D-fructofuranose <=> D-Xylulose5-phosphate + D-Erythrose4-phosphate  (cytosol)
   Genes: k141_40902_4328_2346

11. sedoheptulose-7-phosphate:D-glyceraldehyde-3-phosphate glycolaldehydetransferase, EC 2.2.1.1
   Aminofructose 6-phosphate + alpha-D-Ribose 5-phosphate <=> Sedoheptulose7-phosphate + Iminoerythrose 4-phosphate  (cytosol)
   Genes: k141_40902_4328_2346

12. D-Sedoheptulose-7-phosphate:thiamin diphosphate glycolaldehydetransferase, EC 2.2.1.1
   Sedoheptulose7-phosphate + TPP <=> 2-(1,2-Dihydroxyethyl)-TPP + alpha-D-Ribose 5-phosphate  (cytosol)
   Genes: k141_40902_4328_2346

13. beta-D-Glucose 6-phosphate ketol-isomerase, EC 5.3.1.9
   beta-D-Glucose 6-phosphate <=> D-fructose-6-phosphate  (cytosol)
   Genes: k141_9886_1520_327

14. 2-Phospho-D-glycerate 2,3-phosphomutase, EC 5.4.2.12
   2-Phospho-D-glycerate <=> 3-Phosphoglycerate  (cytosol)
   Genes: k141_210952_2587_1271

15. alpha-D-Glucose 6-phosphate ketol-isomerase, EC 5.3.1.9
   D-glucose-6-phosphate <=> beta-D-Glucose 6-phosphate  (cytosol)
   Genes: k141_9886_1520_327

16. 3-Mercaptolactate:NAD+ oxidoreductase, EC 1.1.1.27
   NAD + 3-Mercaptolactate <=> H+ + NADH + Mercaptopyruvate  (cytosol)
   Genes: k141_171483_1122_193

17. alpha-D-Glucose 6-phosphate ketol-isomerase, EC 5.3.1.9
   6-O-phosphonato-alpha-D-glucopyranose <=> 6-O-phosphonato-beta-D-fructofuranose  (cytosol)
   Genes: k141_9886_1520_327

Subsystem: Bifidobacterium shunt